One subsystem of AGORA2 Escherichia coli P0299917 7, a genome-scale metabolic model of Escherichia coli P0299917 7, version 2.01: 184 reactions and 4 genes.

1. 1-hydroxy S-ibuprofen beta-glucuronidase
   1-hydroxy S-ibuprofen-glucuronide + Water → 1-hydroxy S-ibuprofen + D-glucuronate + proton  (cytosol)
   Genes: 1116053.3.1857_56.peg

2. 1-OH-midazolam-glucuronide beta-glucuronidase
   1-OH-midazolam-glucuronide + Water → 1-OH-midazolam + D-glucuronate  (cytosol)
   Genes: 1116053.3.1857_56.peg

3. 2-hydroxy-atorvastatin-acyl-glucuronide beta-glucuronidase
   2-hydroxy-atorvastatin-acyl-glucuronide + Water → 2-hydroxy-atorvastatin-acid / ortho-hydroxy-atorvastatin acid + D-glucuronate + proton  (cytosol)
   Genes: 1116053.3.1857_56.peg

4. 2-hydroxy-atorvastatin-lactone-glucuronide beta-glucuronidase
   2-hydroxy-atorvastatin-lactone-glucuronide + Water → 2-hydroxy-atorvastatin-lactone / ortho-hydroxy-atorvastatin lactone + D-glucuronate  (cytosol)
   Genes: 1116053.3.1857_56.peg

5. 2-hydroxy-S-ibuprofen beta-glucuronidase
   2-hydroxy S-ibuprofen-glucuronide + Water → 2-hydroxy-S-ibuprofen + D-glucuronate + proton  (cytosol)
   Genes: 1116053.3.1857_56.peg

6. 2-Hydroxy Carbamazepine Glucuronide beta-glucuronidase
   2-Hydroxy Carbamazepine Glucuronide + Water → 2-Hydroxycarbamazepine + D-glucuronate  (cytosol)
   Genes: 1116053.3.1857_56.peg

7. 2-Hydroxymetronidazole Glucuronide beta-glucuronidase
   2-Hydroxymetronidazole Glucuronide + Water → 2-Hydroxymetronidazole + D-glucuronate  (cytosol)
   Genes: 1116053.3.1857_56.peg

8. 3-hydroxy S-ibuprofen beta-glucuronidase
   3-hydroxy S-ibuprofen-glucuronide + Water → 3-hydroxy S-ibuprofen + D-glucuronate + proton  (cytosol)
   Genes: 1116053.3.1857_56.peg

9. 3-Hydroxy Carbamazepine Glucuronide beta-glucuronidase
   3-Hydroxy Carbamazepine Glucuronide + Water → 3-Hydroxycarbamazepine + D-glucuronate  (cytosol)
   Genes: 1116053.3.1857_56.peg

10. 3-Hydroxydesloratadine Glucuronide beta-glucuronidase
   3-Hydroxydesloratadine Glucuronide + Water → 3-Hydroxydesloratadine + D-glucuronate  (cytosol)
   Genes: 1116053.3.1857_56.peg

11. 3-Hydroxy N-Desethylamiodarone Glucuronide (3-Hydroxy_MDEA_Glc) (M15) beta-glucuronidase
   3-Hydroxy N-Desethylamiodarone Glucuronide (3-Hydroxy_MDEA_Glc) (M15) + Water → 3-Hydroxy N-Desethylamiodarone (3-Hydroxy_MDEA) (M8) + D-glucuronate  (cytosol)
   Genes: 1116053.3.1857_56.peg

12. 3-Hydroxymorphinan O-Glucuronide beta-glucuronidase
   3-Hydroxymorphinan O-Glucuronide + Water → 3-Hydroxymorphinan + D-glucuronate  (cytosol)
   Genes: 1116053.3.1857_56.peg

13. 4-Dehydroxytempol 1-O-Glucuronide beta-glucuronidase
   4-Dehydroxytempol 1-O-Glucuronide + Water → 4-Dehydroxytempol + D-glucuronate + proton  (cytosol)
   Genes: 1116053.3.1857_56.peg

14. 4-OH-midazolam-glucuronide beta-glucuronidase
   4-OH-midazolam-glucuronide + Water → 4-OH-midazolam + D-glucuronate  (cytosol)
   Genes: 1116053.3.1857_56.peg

15. 4-Hydroxydiclofenac Glucuronide beta-glucuronidase
   4-Hydroxydiclofenac Glucuronide + Water → 4-Hydroxydiclofenac + D-glucuronate + proton  (cytosol)
   Genes: 1116053.3.1857_56.peg

16. 4-Hydroxybenzyl Ketoprofen Glucuronide beta-glucuronidase
   4-Hydroxybenzyl Ketoprofen Glucuronide + Water → 4-Hydroxybenzyl Ketoprofen + D-glucuronate + proton  (cytosol)
   Genes: 1116053.3.1857_56.peg

17. 4-Hydroxy Levamisole Glucuronide beta-glucuronidase
   4-Hydroxy Levamisole Glucuronide + Water → 4-Hydroxy Levamisole (M1) + D-glucuronate  (cytosol)
   Genes: 1116053.3.1857_56.peg

18. 4-Hydroxymethamphetamine Glucuronide beta-glucuronidase
   4-Hydroxymethamphetamine Glucuronide + Water → 4-Hydroxymethamphetamine + D-glucuronate + proton  (cytosol)
   Genes: 1116053.3.1857_56.peg

19. 4-Hydroxypropranolol Glucuronide beta-glucuronidase
   4-Hydroxypropranolol Glucuronide + Water → 4-Hydroxypropanolol + D-glucuronate  (cytosol)
   Genes: 1116053.3.1857_56.peg

20. 4-Hydroxy Triazolam Glucuronide beta-glucuronidase
   4-Hydroxy Triazolam Glucuronide + Water → 4-Hydroxytriazolam + D-glucuronate  (cytosol)
   Genes: 1116053.3.1857_56.peg

21. 4-Hydroxyvoriconazole Glucuronide beta-glucuronidase
   4-Hydroxyvoriconazole Glucuronide + Water → 4-Hydroxyvoriconazole + D-glucuronate + proton  (cytosol)
   Genes: 1116053.3.1857_56.peg

22. Dihydrouracil Dehydrogenase (NADP) (5,6-dihydro-fluorouracil)
   5,6-Dihydro-5-fluorouracil + Nicotinamide adenine dinucleotide phosphate ⇌ 5-Fluorouracil + proton + Nicotinamide adenine dinucleotide phosphate - reduced  (cytosol)
   Genes: 1116053.3.2430_36.peg

23. 5-hydroxy-fluvastatin-glucuronide beta-glucuronidase
   5-hydroxy-fluvastatin-glucuronide + Water → 5-hydroxy-fluvastatin + D-glucuronate  (cytosol)
   Genes: 1116053.3.1857_56.peg

24. 5-Hydroxy-Sulfapyridine-O-Glucuronide beta-glucuronidase
   5-Hydroxy-Sulfapyridine-O-Glucuronide + Water → 5-Hydroxy-Sulfapyridine + D-glucuronate + proton  (cytosol)
   Genes: 1116053.3.1857_56.peg

25. 6-beta-OH-gliclazide-glucuronide beta-glucuronidase
   6-beta-OH-gliclazide-glucuronide + Water → 6-beta-OH-gliclazide + D-glucuronate  (cytosol)
   Genes: 1116053.3.1857_56.peg

26. 6-hydroxy-fluvastatin-glucuronide beta-glucuronidase
   6-hydroxy-fluvastatin-glucuronide + Water → 6-hydroxy-fluvastatin + D-glucuronate  (cytosol)
   Genes: 1116053.3.1857_56.peg

27. 7-beta-OH-gliclazide beta-glucuronidase
   7-beta-OH-gliclazide-glucuronide + Water → 7-beta-OH-gliclazide + D-glucuronate  (cytosol)
   Genes: 1116053.3.1857_56.peg

28. 7-hydroxy-Efavirenz Glucuronide beta-glucuronidase
   7-hydroxy-Efavirenz Glucuronide + Water → 7-hydroxy-Efavirenz + D-glucuronate + proton  (cytosol)
   Genes: 1116053.3.1857_56.peg

29. 8 14-Dihydroxyefavirenz Glucuronide beta-glucuronidase
   8,14-Dihydroxyefavirenz Glucuronide + Water → 8,14-Dihydroxyefavirenz + D-glucuronate + proton  (cytosol)
   Genes: 1116053.3.1857_56.peg

30. 8-hydroxy-Efavirenz Glucuronide beta-glucuronidase
   8-hydroxy-Efavirenz Glucuronide + Water → 8-hydroxy-Efavirenz + D-glucuronate + proton  (cytosol)
   Genes: 1116053.3.1857_56.peg

31. 5-aminosalicylic acid acetylation
   5-Aminosalicylic Acid (Mesalamine) + Acetyl-CoA → N-Acetyl-5-Aminosalicylic Acid + Coenzyme A  (cytosol)
   Genes: 1116053.3.1692_48.peg

32. Acetaminophen glucuronide beta-glucuronidase
   Acetaminophen glucuronide + Water → acetaminophen/ paracetamol + D-glucuronate  (cytosol)
   Genes: 1116053.3.1857_56.peg

33. Acetaminophen Glucuronide beta-glucuronidase
   Acetaminophen Glucuronide + Water → acetaminophen/ paracetamol + D-glucuronate  (cytosol)
   Genes: 1116053.3.1857_56.peg

34. Acetyl 4-Aminobenzoylglycine Glucuronide beta-glucuronidase
   Acetyl 4-Aminobenzoylglycine Glucuronide + Water → Acetyl 4-Aminobenzoylglycine + D-glucuronate  (cytosol)
   Genes: 1116053.3.1857_56.peg

35. Glycerone Phosphate Phosphohydrolase (Fostamatinib), periplasmatic
   O2 [periplasm] + R788 (Fostamatinib) [periplasm] → Carbon dioxide [periplasm] + proton [cytosol] + hydrogenphosphate [cytosol] + R406 [periplasm]

36. 4-Hydroxyalprazolam Glucuronide beta-glucuronidase
   4-Hydroxyalprazolam Glucuronide + Water → 4-Hydroxyalprazolam + D-glucuronate  (cytosol)
   Genes: 1116053.3.1857_56.peg

37. Alpha-Hydroxyalprazolam Glucuronide beta-glucuronidase
   Alpha-Hydroxyalprazolam Glucuronide + Water → Alpha-Hydroxyalprazolam + D-glucuronate  (cytosol)
   Genes: 1116053.3.1857_56.peg

38. Desmethylalfentanil Glucuronide (AM14 Glucuronide) beta-glucuronidase
   Desmethylalfentanil Glucuronide (AM14 Glucuronide) + Water → Desmethylalfentanil (AM14) + D-glucuronate + proton  (cytosol)
   Genes: 1116053.3.1857_56.peg

39. AM1c-glucuronide (cyclosporine) beta-glucuronidase
   AM1c-glucuronide (cyclosporine) + Water → AM1c (cyclosporine) + D-glucuronate  (cytosol)
   Genes: 1116053.3.1857_56.peg

40. N-(4-Hydroxyphenyl)Propanamide Glucuronide (AM5 Glucuronide) beta-glucuronidase
   N-(4-Hydroxyphenyl)Propanamide Glucuronide (AM5 Glucuronide) + Water → N-(4-Hydroxyphenyl)Propanamide (AM5) + D-glucuronate + proton  (cytosol)
   Genes: 1116053.3.1857_56.peg

41. Desmethylnoralfentanil Glucuronide (AM6 Glucuronide) beta-glucuronidase
   Desmethylnoralfentanil Glucuronide (AM6 Glucuronide) + Water → Desmethylnoralfentanil (AM6) + D-glucuronate + proton  (cytosol)
   Genes: 1116053.3.1857_56.peg

42. Carboxylamiodarone Glucuronide (M19) beta-glucuronidase
   Carboxylamiodarone Glucuronide (M19) + Water → Carboxylamiodarone (M12) + D-glucuronate + proton  (cytosol)
   Genes: 1116053.3.1857_56.peg

43. Amiodarone Glucuronide (M16) beta-glucuronidase
   Amiodarone Glucuronide (M16) + Water → Amiodarone + D-glucuronate + proton  (cytosol)
   Genes: 1116053.3.1857_56.peg

44. Amantadine M6 Glucuronide beta-glucuronidase
   Amantadine M6 Glucuronide + Water → Oxidation Product Of M3 M6 + D-glucuronate  (cytosol)
   Genes: 1116053.3.1857_56.peg

45. 4-Aminobenzoylglycine Glucuronide beta-glucuronidase
   4-Aminobenzoylglycine Glucuronide + Water → 4-Aminobenzoylglycine + D-glucuronate  (cytosol)
   Genes: 1116053.3.1857_56.peg

46. atorvastatin-acyl-glucuronide / G2 beta-glucuronidase
   atorvastatin-acyl-glucuronide / G2 → atorvastatin-lactone + D-glucuronate  (cytosol)
   Genes: 1116053.3.1857_56.peg

47. atorvastatin-ether-glucuronide -G1 beta-glucuronidase
   atorvastatin-ether-glucuronide -G1 + 2 Water → atorvastatin-acid + 2 D-glucuronate  (cytosol)
   Genes: 1116053.3.1857_56.peg

48. atorvastatin-lactone-ether-glucuronide / G3 beta-glucuronidase
   atorvastatin-lactone-ether-glucuronide / G3 + Water → atorvastatin-lactone + D-glucuronate  (cytosol)
   Genes: 1116053.3.1857_56.peg

49. Bis-(P-Hydroxy-Phenyl)-Pyridyl-2-Methane Glucuronide beta-glucuronidase
   Bis-(P-Hydroxy-Phenyl)-Pyridyl-2-Methane Glucuronide + Water → (Bis-(P-Hydroxyphenyl)-Pyridyl-2-Methane + D-glucuronate + proton  (cytosol)
   Genes: 1116053.3.1857_56.peg

50. BILR M10 beta-glucuronidase
   BILR M10 + Water → BILR 355 + D-glucuronate + proton  (cytosol)
   Genes: 1116053.3.1857_56.peg

51. BILR M12 beta-glucuronidase
   BILR M12 + Water → BILR M7 + D-glucuronate + proton  (cytosol)
   Genes: 1116053.3.1857_56.peg

52. BILR M15 beta-glucuronidase
   BILR M15 + Water → BILR M14 + D-glucuronate + proton  (cytosol)
   Genes: 1116053.3.1857_56.peg

53. BILR M16 beta-glucuronidase
   BILR M16 + Water → BILR 355 + D-glucuronate + proton  (cytosol)
   Genes: 1116053.3.1857_56.peg

54. Bosentan Glucuronide beta-glucuronidase
   Bosentan Glucuronide + Water → Bosentan + D-glucuronate + proton  (cytosol)
   Genes: 1116053.3.1857_56.peg

55. Benzoic Acid Glucuronide beta-glucuronidase
   Benzoic Acid Glucuronide + Water → benzoate + D-glucuronate + proton  (cytosol)
   Genes: 1116053.3.1857_56.peg

56. Chloramphenicol Microbiota nitroreduction, periplasmatic
   Chloramphenicol [periplasm] + proton [cytosol] + Nicotinamide adenine dinucleotide phosphate - reduced [cytosol] ⇌ Water [cytosol] + Nicotinamide adenine dinucleotide phosphate [cytosol] + Nitrosochloramphenicol [periplasm]

57. S-carboxy ibuprofen beta-glucuronidase
   S-carboxy ibuprofen glucuronide + Water → S-carboxy ibuprofen + D-glucuronate + proton  (cytosol)
   Genes: 1116053.3.1857_56.peg

58. Carbamazepine Glucuronide beta-glucuronidase
   Carbamazepine Glucuronide + Water → Carbamazepine + D-glucuronate  (cytosol)
   Genes: 1116053.3.1857_56.peg

59. Cytochrome Cbb3 oxidase (Ubiquinol), periplasmatic
   4 proton [cytosol] + 0.5 O2 [cytosol] + Ubiquinol-8 [cytosol] → Water [cytosol] + 4 proton [periplasm] + Ubiquinone-8 [cytosol]

60. CD6168 Glucuronide beta-glucuronidase
   CD6168 Glucuronide + Water → CD6168 + D-glucuronate + 2 proton  (cytosol)
   Genes: 1116053.3.1857_56.peg

61. Chloramphenicol 3-Glucuronide beta-glucuronidase
   Chloramphenicol 3-Glucuronide + Water → Chloramphenicol + D-glucuronate  (cytosol)
   Genes: 1116053.3.1857_56.peg

62. Carboxycelecoxib Glucuronide beta-glucuronidase
   Carboxycelecoxib Glucuronide + Water → Carboxycelecoxib + D-glucuronate + proton  (cytosol)
   Genes: 1116053.3.1857_56.peg

63. Celecoxib Glucuronide beta-glucuronidase
   Celecoxib Glucuronide + Water → Celecoxib + D-glucuronate  (cytosol)
   Genes: 1116053.3.1857_56.peg

64. Clopidogrel Acyl-Beta-D-Glucuronide beta-glucuronidase
   Clopidogrel Acyl-Beta-D-Glucuronide + Water → Clopidogrel Carboxylic Acid + D-glucuronate  (cytosol)
   Genes: 1116053.3.1857_56.peg

65. cerivastatin-M1-glucuronide beta-glucuronidase
   cerivastatin-M1-glucuronide + Water → cerivastatin-M1 + D-glucuronate  (cytosol)
   Genes: 1116053.3.1857_56.peg

66. cerivastatin-M23-glucuronide beta-glucuronidase
   cerivastatin-M23-glucuronide + Water → cerivastatin-M23 + D-glucuronate  (cytosol)
   Genes: 1116053.3.1857_56.peg

67. Clonazepam Microbiota nitroreduction, periplasmatic
   Clonazepam [periplasm] + 3 proton [cytosol] + 3 Nicotinamide adenine dinucleotide phosphate - reduced [cytosol] ⇌ 7-Aminoclonazepam [periplasm] + 2 Water [cytosol] + 3 Nicotinamide adenine dinucleotide phosphate [cytosol]

68. Deaminated Amiodarone Glucuronide (M14) beta-glucuronidase
   Deaminated Amiodarone Glucuronide (M14) + Water → Deaminated Amiodarone (M5) + D-glucuronate  (cytosol)
   Genes: 1116053.3.1857_56.peg

69. Diclofenac Acyl Glucuronide beta-glucuronidase
   Diclofenac Acyl Glucuronide + Water → Diclofenac + D-glucuronate + proton  (cytosol)
   Genes: 1116053.3.1857_56.peg

70. Di-N-Desethylamiodarone Glucuronide Conjugate (DDEA_Glc) beta-glucuronidase
   Di-N-Desethylamiodarone Glucuronide Conjugate (DDEA_Glc) + Water → Di-N-Desethylamiodarone (DDEA) + D-glucuronate  (cytosol)
   Genes: 1116053.3.1857_56.peg

71. Desmethylastemozole Glucuronide beta-glucuronidase
   Desmethylastemozole Glucuronide + Water → Desmethylastemizole + D-glucuronate  (cytosol)
   Genes: 1116053.3.1857_56.peg

72. Digoxin 16-Glucuronide beta-glucuronidase
   Digoxin 16-Glucuronide + Water → Digoxin + D-glucuronate + proton  (cytosol)
   Genes: 1116053.3.1857_56.peg

73. Deleobuvir Glucuronide beta-glucuronidase
   Deleobuvir Glucuronide + Water → Deleobuvir + D-glucuronate + 2 proton  (cytosol)
   Genes: 1116053.3.1857_56.peg

74. Donepezil Metabolite M11 beta-glucuronidase
   Donepezil Metabolite M11 + Water → 6-O-Desmethyldonepezil + D-glucuronate  (cytosol)
   Genes: 1116053.3.1857_56.peg

75. Donepezil Metabolite M12 beta-glucuronidase
   Donepezil Metabolite M12 + Water → 5-O-Desmethyl Donepezil + D-glucuronate  (cytosol)
   Genes: 1116053.3.1857_56.peg

76. Donepezil Metabolite M13 beta-glucuronidase
   Donepezil Metabolite M13 + Water → Donepezil Metabolite M9 + D-glucuronate  (cytosol)
   Genes: 1116053.3.1857_56.peg

77. Donepezil Metabolite M14 beta-glucuronidase
   Donepezil Metabolite M14 + Water → Donepezil Metabolite M9 + D-glucuronate  (cytosol)
   Genes: 1116053.3.1857_56.peg

78. Etravarine Dihydroxylated Glucuronide beta-glucuronidase
   Etravarine Dihydroxylated Glucuronide + Water → Etravarine Dihydroxylated (M4, M5, M6) + D-glucuronate + proton  (cytosol)
   Genes: 1116053.3.1857_56.peg

79. Dihydroxyvoriconazole Glucuronide beta-glucuronidase
   Dihydroxyvoriconazole Glucuronide + Water → Dihydroxyvoriconazole + D-glucuronate + proton  (cytosol)
   Genes: 1116053.3.1857_56.peg

80. Dextrorphan O-Glucuronide beta-glucuronidase
   Dextrorphan O-Glucuronide + Water → Dextrorphan + D-glucuronate + proton  (cytosol)
   Genes: 1116053.3.1857_56.peg

81. Efavirenz Glucuronide beta-glucuronidase
   Efavirenz Glucuronide + Water → Efavirenz + D-glucuronate + proton  (cytosol)
   Genes: 1116053.3.1857_56.peg

82. Eltrombopag Glucuronide (M2) beta-glucuronidase
   Eltrombopag Glucuronide (M2) + Water → Eltrombopag + D-glucuronate + proton  (cytosol)
   Genes: 1116053.3.1857_56.peg

83. Eltrombopag M4 (Glucuronide Conjugate) beta-glucuronidase
   Eltrombopag M4 (Glucuronide Conjugate) + Water → D-glucuronate + proton + Sb_Y (Intermediate Of M4)  (cytosol)
   Genes: 1116053.3.1857_56.peg

84. Estradiol-17-glucuronide beta-glucuronidase
   17beta-estradiol 3-glucosiduronic acid + Water → Estradiol c + D-glucuronate + proton  (cytosol)
   Genes: 1116053.3.1857_56.peg

85. Estriol-16-glucuronide beta-glucuronidase
   16-Glucuronide-estriol + Water → Estriol c + D-glucuronate + proton  (cytosol)
   Genes: 1116053.3.1857_56.peg

86. Estrone-3-glucuronide beta-glucuronidase
   estrone 3-glucosiduronic acid + Water → Estrone cytosol + D-glucuronate + proton  (cytosol)
   Genes: 1116053.3.1857_56.peg

87. Ezetimibe Glucuronide beta-glucuronidase
   Ezetimibe Glucuronide + Water → Ezetimibe + D-glucuronate  (cytosol)
   Genes: 1116053.3.1857_56.peg

88. Cytosine Deaminase (5-Fluorocytosine)
   5-Fluorocytosine + Water + proton → 5-Fluorouracil + Ammonium  (cytosol)
   Genes: 1116053.3.322.peg

89. fluvstatin-glucuronide beta-glucuronidase
   fluvstatin-glucuronide + Water → fluvastatin + D-glucuronate  (cytosol)
   Genes: 1116053.3.1857_56.peg

90. des-isopropyl-dihydro-fluvastatin-tetranor-glucuronide beta-glucuronidase
   des-isopropyl-dihydro-fluvastatin-tetranor-glucuronide + Water → des-isopropyl-dihydro-fluvastatin-tetranor + D-glucuronate  (cytosol)
   Genes: 1116053.3.1857_56.peg

91. Galantamine Glucuronide beta-glucuronidase
   Galantamine Glucuronide + Water → D-glucuronate + Galantamine  (cytosol)
   Genes: 1116053.3.1857_56.peg

92. Gemfibrozil 1-O-Beta-Glucuronide beta-glucuronidase
   Gemfibrozil 1-O-Beta-Glucuronide + Water → D-glucuronate + Gemfibrozil + proton  (cytosol)
   Genes: 1116053.3.1857_56.peg

93. M3 Glucuronide beta-glucuronidase
   M3 Glucuronide + Water → D-glucuronate + Gemfibrozil M3 (Benzoic Acid Metabolite) + proton  (cytosol)
   Genes: 1116053.3.1857_56.peg

94. M2 Glucuronide beta-glucuronidase
   M2 Glucuronide + Water → D-glucuronate + Gemfibrozil M2 (Benzyl Alcohol Metabolite) + proton  (cytosol)
   Genes: 1116053.3.1857_56.peg

95. M1 Glucuronide beta-glucuronidase
   M1 Glucuronide + Water → D-glucuronate + Gemfibrozil M1 (4-Ring Hydroxylated Metabolite) + proton  (cytosol)
   Genes: 1116053.3.1857_56.peg

96. glucuronide-thiomethyl-acetaminophen conjugate beta-glucuronidase
   glucuronide-thiomethyl-acetaminophen conjugate + Water → D-glucuronate + thiomethyl-conjugate-acetaminophen  (cytosol)
   Genes: 1116053.3.1857_56.peg

97. H+/K+ Gastric/Non-Gastric P-ATPase And ABC ATPase, periplasmatic, EC 3.6.3.10, 3.6.3.12
   ATP [cytosol] + Water [cytosol] + potassium [periplasm] → ADP [cytosol] + proton [periplasm] + potassium [cytosol] + hydrogenphosphate [cytosol]

98. Hesperetin 3 7-Diglucuronide beta-glucuronidase
   Water + Hesperetin 3,7-Diglucuronide → D-glucuronate + Hesperetin 7-O-Glucuronide (Aglycone Of Hesperidin)  (cytosol)
   Genes: 1116053.3.1857_56.peg

99. Hesperetin 7-O-Glucuronide (Aglycone Of Hesperidin) beta-glucuronidase
   Water + Hesperetin 7-O-Glucuronide (Aglycone Of Hesperidin) → D-glucuronate + Hesperetin  (cytosol)
   Genes: 1116053.3.1857_56.peg

100. Hesperetin 3 7-Diglucuronide beta-glucuronidase
   Water + Hesperetin 3,7-Diglucuronide → D-glucuronate + Hesperetin 3-O-Glucuronide (Aglycone Of Hesperidin)  (cytosol)
   Genes: 1116053.3.1857_56.peg

101. Hesperetin 3-O-Glucuronide (Aglycone Of Hesperidin) beta-glucuronidase
   Water + Hesperetin 3-O-Glucuronide (Aglycone Of Hesperidin) → D-glucuronate + Hesperetin  (cytosol)
   Genes: 1116053.3.1857_56.peg

102. Hesperetin 3-O-Glucuronide 7-Sulfate beta-glucuronidase
   Water + Hesperetin 3-O-Glucuronide 7-Sulfate → D-glucuronate + proton + Hesperetin 7-O-Sulfate  (cytosol)
   Genes: 1116053.3.1857_56.peg

103. Hesperetin 7-O-Glucuronide 3-Sulfate beta-glucuronidase
   Water + Hesperetin 7-O-Glucuronide 3-Sulfate → D-glucuronate + proton + Hesperetin 3-O-Sulfate  (cytosol)
   Genes: 1116053.3.1857_56.peg

104. ibuprofen acyl glucuronide beta-glucuronidase
   Water + ibuprofen acyl glucuronide → D-glucuronate + proton + ibuprofen-S  (cytosol)
   Genes: 1116053.3.1857_56.peg

105. Indomethacin Glucuronide beta-glucuronidase
   Water + Indomethacin Glucuronide → D-glucuronate + proton + Indomethacin  (cytosol)
   Genes: 1116053.3.1857_56.peg

106. Indanyl Glucuronide M1 beta-glucuronidase
   Water + Indanyl Glucuronide M1 → D-glucuronate + proton + Indinavir  (cytosol)
   Genes: 1116053.3.1857_56.peg

107. 5-aminosalicylic acid acetylation
   Acetyl-CoA + Isoniazid ⇌ N-Acetylisoniazid + Coenzyme A  (cytosol)
   Genes: 1116053.3.1692_48.peg

108. Isosorbide 5-Mononitrate 2-Beta-D-Glucuronide beta-glucuronidase
   Water + Isosorbide 5-Mononitrate 2-Beta-D-Glucuronide → D-glucuronate + Isosorbide 5-Mononitrate  (cytosol)
   Genes: 1116053.3.1857_56.peg

109. Ketoprofen Glucuronide beta-glucuronidase
   Water + Ketoprofen Glucuronide → D-glucuronate + proton + Ketoprofen (2-(3-Benzoylphenyl)Propionic Acid)  (cytosol)
   Genes: 1116053.3.1857_56.peg

110. Losartan-N1-glucuronide beta-glucuronidase
   Water + Losartan-N1-glucuronide → D-glucuronate + proton + Losartan  (cytosol)
   Genes: 1116053.3.1857_56.peg

111. Losartan-M4 (glucuronide derivative) beta-glucuronidase
   Water + Losartan-M4 (glucuronide derivative) → D-glucuronate + proton + Losartan-E3174/ losartan-M6  (cytosol)
   Genes: 1116053.3.1857_56.peg

112. Losartan-N2-glucuronide / Losartan-M7 beta-glucuronidase
   Water + Losartan-N2-glucuronide / Losartan-M7 → D-glucuronate + proton + Losartan  (cytosol)
   Genes: 1116053.3.1857_56.peg

113. Midazolam-glucuronide beta-glucuronidase
   Water + Midazolam-Glucuronide → D-glucuronate + proton + Midazolam  (cytosol)
   Genes: 1116053.3.1857_56.peg

114. Midazolam Glucuronide beta-glucuronidase
   Water + Midazolam Glucuronide → D-glucuronate + Midazolam  (cytosol)
   Genes: 1116053.3.1857_56.peg

115. Misonidazole Glucuronide beta-glucuronidase
   Water + Misonidazole Glucuronide → D-glucuronate + Misonidazole  (cytosol)
   Genes: 1116053.3.1857_56.peg

116. Morphine 3-Glucuronide beta-glucuronidase
   Water + Morphine 3-Glucuronide → D-glucuronate + proton + Morphine  (cytosol)
   Genes: 1116053.3.1857_56.peg

117. Morphine 6-Glucuronide beta-glucuronidase
   Water + Morphine 6-Glucuronide → D-glucuronate + proton + Morphine  (cytosol)
   Genes: 1116053.3.1857_56.peg

118. Metronidazole Beta-D-Glucuronide beta-glucuronidase
   Water + Metronidazole Beta-D-Glucuronide → D-glucuronate + Metronidazole  (cytosol)
   Genes: 1116053.3.1857_56.peg

119. Nisoldipine (M5) Glucuronide beta-glucuronidase
   Water + Nisoldipine (M5) Glucuronide → D-glucuronate + proton + Nisoldipine (M5)  (cytosol)
   Genes: 1116053.3.1857_56.peg

120. Norverapamil Glucuronide beta-glucuronidase
   Water + proton + Norverapamil Glucuronide → D-glucuronate + Norverapamil  (cytosol)
   Genes: 1116053.3.1857_56.peg

121. beta-glucuronidase reaction product export Norverapamil, periplasmatic
   Norverapamil [cytosol] → Norverapamil [periplasm]

122. Nitrazepam Microbiota nitroreduction, periplasmatic
   3 proton [periplasm] + 3 Nicotinamide adenine dinucleotide phosphate - reduced [cytosol] + Nitrazepam, Benzalin, Neozepam [periplasm] ⇌ 7-Amino Nitrozepam [periplasm] + 2 Water [periplasm] + 3 Nicotinamide adenine dinucleotide phosphate [cytosol]

123. N-Hydroxylated Phenacetin Glucuronide beta-glucuronidase
   N-Hydroxylated Phenacetin Glucuronide + Water → N-Hydroxylated Phenacetin + D-glucuronate  (cytosol)
   Genes: 1116053.3.1857_56.peg

124. O-Desmethylepigalantamine Glucuronide beta-glucuronidase
   Water + O-Desmethylepigalantamine Glucuronide → D-glucuronate + O-Desmethylepigalantamine  (cytosol)
   Genes: 1116053.3.1857_56.peg

125. O-Desmethylgalantamine Glucuronide beta-glucuronidase
   Water + O-Desmethylgalantamine Glucuronide → D-glucuronate + O-Desmethylgalantamine  (cytosol)
   Genes: 1116053.3.1857_56.peg

126. Etravarine Monohydroxylated Glucuronide (M7) beta-glucuronidase
   Water + Etravarine Monohydroxylated Glucuronide (M7) → D-glucuronate + proton + Etravarine Monohydroxylated (M1, M2, M3)  (cytosol)
   Genes: 1116053.3.1857_56.peg

127. Phenobarbital O-Glucuronide beta-glucuronidase
   Water + Phenobarbital O-Glucuronide → D-glucuronate + P-Hydroxyphenobarbital  (cytosol)
   Genes: 1116053.3.1857_56.peg

128. 3-(3-Hydroxyphenyl)Propionate Glucuronide beta-glucuronidase
   Water + 3-(3-Hydroxyphenyl)Propionate Glucuronide → D-glucuronate + p-hydroxyphenylpropionic acid  (cytosol)
   Genes: 1116053.3.1857_56.peg

129. Phenacetin Glucuronide beta-glucuronidase
   Water + Phenacetin Glucuronide → N-Hydroxylated Phenacetin + D-glucuronate  (cytosol)
   Genes: 1116053.3.1857_56.peg

130. Probenecid Acyl Beta-D-Glucuronide beta-glucuronidase
   Water + Probenecid Acyl Beta-D-Glucuronide → D-glucuronate + proton + Probenecid  (cytosol)
   Genes: 1116053.3.1857_56.peg

131. Prontosil Glucuronide beta-glucuronidase
   Water + Prontosil Glucuronide → D-glucuronate + Prontosil  (cytosol)
   Genes: 1116053.3.1857_56.peg

132. Propranolol Glucuronide beta-glucuronidase
   Water + Propranolol Glucuronide → D-glucuronate + Propranolol  (cytosol)
   Genes: 1116053.3.1857_56.peg

133. Paroxetine Mii Glucuronide beta-glucuronidase
   Water + Paroxetine Mii Glucuronide → D-glucuronate + proton + Paroxetine Mii  (cytosol)
   Genes: 1116053.3.1857_56.peg

134. Paroxetine Mi Glucuronide beta-glucuronidase
   Water + Paroxetine Mi Glucuronide → D-glucuronate + proton + Paroxetine Mi  (cytosol)
   Genes: 1116053.3.1857_56.peg

135. pitavastatin-glucuronide beta-glucuronidase
   2 Water + pitavastatin-glucuronide → 2 D-glucuronate + 2 proton + pitavastatin  (cytosol)
   Genes: 1116053.3.1857_56.peg

136. pravastatin glucuronide beta-glucuronidase
   Water + pravastatin glucuronide → D-glucuronate + pravastatin  (cytosol)
   Genes: 1116053.3.1857_56.peg

137. Lactam N-Glucuronide Of R406 beta-glucuronidase
   Water + Lactam N-Glucuronide Of R406 → D-glucuronate + proton + R406  (cytosol)
   Genes: 1116053.3.1857_56.peg

138. Glucuronide R529 beta-glucuronidase
   Water + Glucuronide R529 → D-glucuronate + proton + R529  (cytosol)
   Genes: 1116053.3.1857_56.peg

139. Regorafenib-glucuronide beta-glucuronidase
   Water + regorafenib-N-ß-glucuronide → D-glucuronate + proton + Regorafenib  (cytosol)
   Genes: 1116053.3.1857_56.peg

140. Repaglinide Acyl-Beta-D-Glucuronide beta-glucuronidase
   Water + Repaglinide Acyl-Beta-D-Glucuronide → D-glucuronate + proton + Repaglinide  (cytosol)
   Genes: 1116053.3.1857_56.peg

141. SKF 104557 Carbamyl Glucuronide beta-glucuronidase
   Water + SKF 104557 Carbamyl Glucuronide → Carbon dioxide + D-glucuronate + proton + SKF 104557 (N-Despropyl Ropinirole)  (cytosol)
   Genes: 1116053.3.1857_56.peg

142. SKF 96990 Glucuronide beta-glucuronidase
   Water + SKF 96990 Glucuronide → D-glucuronate + SKF 96990  (cytosol)
   Genes: 1116053.3.1857_56.peg

143. SKF 89124 Glucuronide beta-glucuronidase
   Water + SKF 89124 Glucuronide → D-glucuronate + Hydroxy Ropinirole  (cytosol)
   Genes: 1116053.3.1857_56.peg

144. rosuvastatin-glucuronide beta-glucuronidase
   2 Water + rosuvastatin-glucuronide → 2 D-glucuronate + 2 proton + rosuvastatin  (cytosol)
   Genes: 1116053.3.1857_56.peg

145. R-6-Hydroxywarfarin Glucuronate beta-glucuronidase
   R-6-Hydroxywarfarin Glucuronate + Water → R-6-Hydroxywarfarin + D-glucuronate + 2 proton  (cytosol)
   Genes: 1116053.3.1857_56.peg

146. R-7-Hydroxy Warfarin Glucuronate beta-glucuronidase
   R-7-Hydroxy Warfarin Glucuronate + Water → R-7-Hydroxywarfarin + D-glucuronate + 2 proton  (cytosol)
   Genes: 1116053.3.1857_56.peg

147. R-8-Hydroxywarfarin Glucuronate beta-glucuronidase
   R-8-Hydroxywarfarin Glucuronate + Water → R-8-Hydroxywarfarin + D-glucuronate + 2 proton  (cytosol)
   Genes: 1116053.3.1857_56.peg

148. SCH 488128 beta-glucuronidase
   Water + SCH 488128 → Ezetimibe + D-glucuronate  (cytosol)
   Genes: 1116053.3.1857_56.peg

149. SCH 57871 Glucuronide beta-glucuronidase
   Water + SCH 57871 Glucuronide → D-glucuronate + SCH 57871  (cytosol)
   Genes: 1116053.3.1857_56.peg

150. Selenate reductase (2-demethylmenaquinone), periplasmatic
   2-Demethylmenaquinol 8 [cytosol] + selenate [periplasm] → 2-Demethylmenaquinone 8 [cytosol] + Water [periplasm] + selenite [periplasm]

151. Selenate reductase (Menaquinol), periplasmatic
   Menaquinol 8 [cytosol] + selenate [periplasm] → Water [periplasm] + Menaquinone 8 [cytosol] + selenite [periplasm]

152. Nw 1689 Acyl Glucuronide beta-glucuronidase
   Water + Nw 1689 Acyl Glucuronide → D-glucuronate + proton + Nw 1689 (N-Dealkylated Safinamide)  (cytosol)
   Genes: 1116053.3.1857_56.peg

153. Sulfathiazole Glucuronide beta-glucuronidase
   Water + Sulfathiazole Glucuronide → D-glucuronate + Sulfathiazole  (cytosol)
   Genes: 1116053.3.1857_56.peg

154. simvastatin-acyl-glucuronide beta-glucuronidase
   Water + simvastatin-acyl-glucuronide → D-glucuronate + proton + simvastatin dihydroxy acid form  (cytosol)
   Genes: 1116053.3.1857_56.peg

155. 2-Sulfamoylacetylphenol Glucuronide beta-glucuronidase
   Water + 2-Sulfamoylacetylphenol Glucuronide → D-glucuronate + proton + 2-Sulfamoylacetylphenol  (cytosol)
   Genes: 1116053.3.1857_56.peg

156. SN38 glucuronide beta-glucuronidase
   Water + SN38 glucuronide → D-glucuronate + proton + SN-38  (cytosol)
   Genes: 1116053.3.1857_56.peg

157. Sulfinpyrazone Glucuronide beta-glucuronidase
   Water + Sulfinpyrazone Glucuronide → D-glucuronate + Sulfinpyrazone  (cytosol)
   Genes: 1116053.3.1857_56.peg

158. Sulfinpyrazone Sulfone Glucuronide beta-glucuronidase
   Water + Sulfinpyrazone Sulfone Glucuronide → D-glucuronate + Sulfinpyrazone Sulfone  (cytosol)
   Genes: 1116053.3.1857_56.peg

159. Sitagliptin M3 (Ether Glucuronide Conjugate Of A Hydroxylated Derivative) beta-glucuronidase
   Water + Sitagliptin M3 (Ether Glucuronide Conjugate Of A Hydroxylated Derivative) → D-glucuronate + Sitagliptin  (cytosol)
   Genes: 1116053.3.1857_56.peg

160. Sitagliptin M4 (N-Carbomyl Glucuronide Conjugate) beta-glucuronidase
   Water + proton + Sitagliptin M4 (N-Carbomyl Glucuronide Conjugate) → Carbon dioxide + D-glucuronate + Sitagliptin  (cytosol)
   Genes: 1116053.3.1857_56.peg

161. S-4-Hydroxywarfarin Glucuronate beta-glucuronidase
   S-4-Hydroxywarfarin Glucuronate + Water → S-4-Hydroxywarfarin + D-glucuronate + 2 proton  (cytosol)
   Genes: 1116053.3.1857_56.peg

162. S-6-Hydroxywarfarin Glucuronate beta-glucuronidase
   S-6-Hydroxywarfarin Glucuronate + Water → S-6-Hydroxywarfarin + D-glucuronate + 2 proton  (cytosol)
   Genes: 1116053.3.1857_56.peg

163. N-(2-Methyl-3-Chlorophenyl)-Anthranilic Acid beta-glucuronidase
   Water + N-(2-Methyl-3-Chlorophenyl)-Anthranilic Acid → D-glucuronate + proton + Tolfenamic Acid  (cytosol)
   Genes: 1116053.3.1857_56.peg

164. Troglitazone Glucuronide beta-glucuronidase
   Water + Troglitazone Glucuronide → D-glucuronate + Troglitazone  (cytosol)
   Genes: 1116053.3.1857_56.peg

165. NAD(P) transhydrogenase, periplasmatic, EC 1.6.1.1
   2 proton [periplasm] + Nicotinamide adenine dinucleotide - reduced [cytosol] + Nicotinamide adenine dinucleotide phosphate [cytosol] → 2 proton [cytosol] + Nicotinamide adenine dinucleotide [cytosol] + Nicotinamide adenine dinucleotide phosphate - reduced [cytosol]

166. N-(2-Hydroxymethyl-3-Chlorophenyl)-Anthranilic Acid beta-glucuronidase
   Water + N-(2-Hydroxymethyl-3-Chlorophenyl)-Anthranilic Acid → D-glucuronate + proton + Tolfenamic Acid 2  (cytosol)
   Genes: 1116053.3.1857_56.peg

167. N-(2-Hydroxymethyl-3-Chloro-4-Hydroxyphenyl)-Anthranilic Acid beta-glucuronidase
   Water + N-(2-Hydroxymethyl-3-Chloro-4-Hydroxyphenyl)-Anthranilic Acid → D-glucuronate + proton + Tolfenamic Acid 2A  (cytosol)
   Genes: 1116053.3.1857_56.peg

168. N-(2-Formyl-3-Chlorophenyl) Anthranilic Acid beta-glucuronidase
   Water + N-(2-Formyl-3-Chlorophenyl) Anthranilic Acid → D-glucuronate + proton + Tolfenamic Acid 3  (cytosol)
   Genes: 1116053.3.1857_56.peg

169. Tolfenamic Acid M4A beta-glucuronidase
   Water + Tolfenamic Acid M4A → D-glucuronate + proton + Tolfenamic Acid 1A  (cytosol)
   Genes: 1116053.3.1857_56.peg

170. N-(2-Methyl-3- Chloro-4-Hydroxyphenyl)-Anthranilic Acid beta-glucuronidase
   Water + N-(2-Methyl-3- Chloro-4-Hydroxyphenyl)-Anthranilic Acid → D-glucuronate + proton + Tolfenamic Acid 1A  (cytosol)
   Genes: 1116053.3.1857_56.peg

171. Tolfenamic Acid M5A beta-glucuronidase
   Water + Tolfenamic Acid M5A → D-glucuronate + Tolfenamic Acid 1B  (cytosol)
   Genes: 1116053.3.1857_56.peg

172. Tolfenamic Acid M5B beta-glucuronidase
   Water + Tolfenamic Acid M5B → D-glucuronate + N-(2-Methyl-3-Chloro-5-Hydroxyphenyl)-Anthranilic Acid  (cytosol)
   Genes: 1116053.3.1857_56.peg

173. N-(2-Methyl-3-Chloro-5-Hydroxyphenyl)-Anthranilic Acid beta-glucuronidase
   Water + N-(2-Methyl-3-Chloro-5-Hydroxyphenyl)-Anthranilic Acid → D-glucuronate + proton + Tolfenamic Acid 1B  (cytosol)
   Genes: 1116053.3.1857_56.peg

174. N-(2-Carboxy-3-Chlorophenyl)-Anthranilic Acid beta-glucuronidase
   Water + N-(2-Carboxy-3-Chlorophenyl)-Anthranilic Acid → D-glucuronate + proton + Tolfenamic Acid 4  (cytosol)
   Genes: 1116053.3.1857_56.peg

175. N-(2-Methyl-3-Chloro-4-Metoxyphenyl)-Anthranilic Acid beta-glucuronidase
   Water + N-(2-Methyl-3-Chloro-4-Metoxyphenyl)-Anthranilic Acid → D-glucuronate + proton + Tolfenamic Acid 1X  (cytosol)
   Genes: 1116053.3.1857_56.peg

176. Telmisartan Glucuronide beta-glucuronidase
   Water + Telmisartan Glucuronide → D-glucuronate + proton + Telmisartan  (cytosol)
   Genes: 1116053.3.1857_56.peg

177. Tolcapone N-Acetyl Amino Glucuronide beta-glucuronidase
   Water + Tolcapone N-Acetyl Amino Glucuronide → D-glucuronate + Tolcapone N-Acetyl Amino Metabolite  (cytosol)
   Genes: 1116053.3.1857_56.peg

178. Tolcapone Amine Glucuronide beta-glucuronidase
   Water + Tolcapone Amine Glucuronide → D-glucuronate + Tolcapone Amine Derivative  (cytosol)
   Genes: 1116053.3.1857_56.peg

179. Tolcapone 3-Beta-D-Glucuronide beta-glucuronidase
   Water + Tolcapone 3-Beta-D-Glucuronide → D-glucuronate + Tolcapone  (cytosol)
   Genes: 1116053.3.1857_56.peg

180. Tempol 1-O-Glucuronide And 4-O-Glucoside beta-glucuronidase
   Water + Tempol 1-O-Glucuronide And 4-O-Glucoside → D-glucuronate + proton + Tempol 4-O-Glucoside  (cytosol)
   Genes: 1116053.3.1857_56.peg

181. Tempol 4-O-Glucuronide beta-glucuronidase
   Water + Tempol 4-O-Glucuronide → D-glucuronate + proton + Tempol Hydroxylamine  (cytosol)
   Genes: 1116053.3.1857_56.peg

182. thiomethyl-sulphoxide-acetaminophen-glucuronide beta-glucuronidase
   Water + thiomethyl-sulphoxide-acetaminophen-glucuronide → D-glucuronate + thiomethyl-sulphoxide-conjugate-acetaminophen  (cytosol)
   Genes: 1116053.3.1857_56.peg

183. Eltrombopag M3 (Glucuronide Conjugate) beta-glucuronidase
   2 S-Adenosyl-L-homocysteine + Eltrombopag M3 (Glucuronide Conjugate) + 4 proton + 2 Nicotinamide adenine dinucleotide - reduced → 2 S-Adenosyl-L-methionine + D-glucuronate + 2 Nicotinamide adenine dinucleotide + Sb-611855 (Intermediate Of M3)  (cytosol)
   Genes: 1116053.3.1857_56.peg

184. glucuronide-conjugate of 3-methoxy-acetaminophen beta-glucuronidase
   S-Adenosyl-L-methionine + glucuronide-conjugate of 3-methoxy-acetaminophen + Water → 3-methoxy-acetaminophen + S-Adenosyl-L-homocysteine + D-glucuronate + proton  (cytosol)
   Genes: 1116053.3.1857_56.peg

Genes: 1116053.3.1857_56.peg, 1116053.3.2430_36.peg, 1116053.3.1692_48.peg, 1116053.3.322.peg

Subsystem: Drug metabolism